One subsystem of KBase model GCF_000590475.1, a genome-scale metabolic model of Stutzerimonas stutzeri: 18 reactions and 13 genes.
The model file names no subsystems; reactions are grouped by the subsystem or pathway that their identifiers have in BiGG, VMH, KEGG or MetaCyc, so a group may be only a fragment of its pathway.

1. phosphoenolpyruvate:D-arabinose-5-phosphate C-(1-carboxyvinyl)transferase (phosphate-hydrolysing, 2-carboxy-2-oxoethyl-forming), EC 2.5.1.55, 4.1.2.16
   H2O + Phosphoenolpyruvate + D-Arabinose5-phosphate => Phosphate + 3-Deoxy-D-manno-octulosonate8-phosphate  (cytosol)
   Genes: CH92_RS06315
   KEGG R03254

2. 3-Deoxy-D-manno-octulosonate-8-phosphate 8-phosphohydrolase, EC 3.1.3.45
   H2O + 3-Deoxy-D-manno-octulosonate8-phosphate => Phosphate + KDO  (cytosol)
   Genes: CH92_RS16765
   KEGG R03350

3. CTP:3-deoxy-D-manno-octulosonate cytidylyltransferase, EC 2.7.7.38
   CTP + KDO => PPi + H+ + CMP-KDO  (cytosol)
   Genes: CH92_RS06680 and CH92_RS18625
   KEGG R03351

4. CMP-3-deoxy-D-manno-oct-2-ulosonate:(KDO)-lipid IVA 3-deoxy-D-manno-oct-2-ulosonate transferase, EC 2.4.99.13
   CMP-KDO + KDO-lipid IV(A) => CMP + H+ + kdo2-lipid iva  (cytosol)
   KEGG R06285

5. Endotoxin Synthesis (lauroyl transferase), EC 2.3.1.-, 2.3.1.241
   kdo2-lipid iva + Dodecanoyl-ACP => Lauroyl-KDO2-lipid IV(A) + ACP  (cytosol)
   Genes: CH92_RS00055 and CH92_RS07880
   KEGG R05146

6. Endotoxin Synthesis (myristoyl transferase), EC 2.3.1.-
   Lauroyl-KDO2-lipid IV(A) + Myristoyl-ACP => kdo2-lipid a + ACP  (cytosol)
   KEGG R05075

7. CMP-3-deoxy-D-manno-oct-2-ulosonate:lipid IVA 3-deoxy-D-manno-oct-2-ulosonate transferase, EC 2.4.99.12
   CMP-KDO + Lipid IV(A) => CMP + H+ + KDO-lipid IV(A)  (cytosol)
   KEGG R04658

8. (R)-3-Hydroxytetradecanoly-[acyl-carrier-protein]:UDP-N-acetyl-glucosamine 3-O-(3-hydroxytetradecanoyl)transferase, EC 2.3.1.129
   UDP-N-acetylglucosamine + H+ + HMA => UDP-3-O-(beta-hydroxymyristoyl)-N-acetylglucosamine + ACP  (cytosol)
   Genes: CH92_RS06280
   KEGG R04567

9. UDP-3-O-[(3R)-3-hydroxymyristoyl]-N-acetylglucosamine amidohydrolase, EC 3.5.1.108
   H2O + UDP-3-O-(beta-hydroxymyristoyl)-N-acetylglucosamine <=> Acetate + UDP-3-O-(beta-hydroxymyristoyl)-D-glucosamine  (cytosol)
   Genes: CH92_RS16495
   KEGG R04587

10. (3R)-3-hydroxymyristoyl-[acyl-carrier protein]:UDP-3-O-[(3R)-3-hydroxymyristoyl]-alpha-D-glucosamine N-acetyltransferase, EC 2.3.1.191
   UDP-3-O-(beta-hydroxymyristoyl)-D-glucosamine + HMA => UDP-2,3-bis(3-hydroxytetradecanoyl)glucosamine + ACP  (cytosol)
   Genes: CH92_RS06270
   KEGG R04550

11. UDP-2,3-bis(3-hydroxytetradecanoyl)glucosamine:2,3-bis-(3-hydroxytetradecanoyl)-alpha-D-glucosaminyl-1-phosphate 2,3-bis(3-hydroxytetradecanoyl)-glucosaminyltransferase, EC 2.4.1.182
   UDP-2,3-bis(3-hydroxytetradecanoyl)glucosamine + Lipid X <=> UDP + Lipid A disaccharide  (cytosol)
   Genes: CH92_RS06285
   KEGG R04606

12. ATP:2,3,2',3'-tetrakis(3-hydroxytetradecanoyl)-D-glucosaminyl-beta-D-1,6-glucosaminyl-alpha-phosphate 4-O'-phosphotransferase, EC 2.7.1.130
   ATP + Lipid A disaccharide <=> ADP + H+ + Lipid IV(A)  (cytosol)
   Genes: CH92_RS06670
   KEGG R04657

13. UDP-2,3-bis[(3R)-3-hydroxymyristoyl]-alpha-D-glucosamine 2,3-bis[(3R)-3-hydroxymyristoyl]-beta-D-glucosaminyl 1-phosphate phosphohydrolase, EC 3.6.1.54
   H2O + UDP-2,3-bis(3-hydroxytetradecanoyl)glucosamine => 2 H+ + UMP + Lipid X  (cytosol)
   Genes: CH92_RS11595
   KEGG R04549

14. D-glycero-beta-D-manno-heptose-7-phosphate aldose-ketose-isomerase, EC 5.3.1.28
   Sedoheptulose7-phosphate => D-Glycero-D-manno-heptose7-phosphate  (cytosol)
   KEGG R09768

15. ATP:D-glycero-beta-D-manno-heptose 7-phosphate 1-phosphotransferase, EC 2.7.1.167
   ATP + D-Glycero-D-manno-heptose7-phosphate => ADP + H+ + D-Glycero-D-manno-heptose1-7-bisphosphate  (cytosol)
   KEGG R05646

16. D-glycero-beta-D-manno-heptose 1,7-bisphosphate 7-phosphohydrolase, EC 3.1.3.82
   H2O + D-Glycero-D-manno-heptose1-7-bisphosphate => Phosphate + D-Glycero-D-manno-heptose1-phosphate  (cytosol)
   Genes: CH92_RS00035
   KEGG R05647

17. ATP:D-glycero-beta-D-manno-heptose 1-phosphate adenylyltransferase, EC 2.7.7.70
   ATP + D-Glycero-D-manno-heptose1-phosphate => PPi + ADP-D-glycero-D-manno-heptose  (cytosol)
   KEGG R05644

18. ADP-D-glycero-D-manno-heptose 6-epimerase, EC 5.1.3.20
   ADP-D-glycero-D-manno-heptose => ADP-L-glycero-D-manno-heptose  (cytosol)
   KEGG R05176

Genes: CH92_RS06670, CH92_RS06315, CH92_RS16765, CH92_RS00035, CH92_RS06285, CH92_RS06270, CH92_RS16495, CH92_RS06680, CH92_RS18625, CH92_RS00055, CH92_RS07880, CH92_RS06280, CH92_RS11595

Subsystem: Lipopolysaccharide biosynthesis